Terpenoid backbone biosynthesis in an organism or community that the file does not name
Subsystem of bin49.mdl (vicru93/Community-scale-metabolic-modelling-in-AD), a genome-scale metabolic model of an organism or community that the file does not name. It holds 7 reactions.
The model file names no subsystems; reactions are grouped by the subsystem or pathway that their identifiers have in BiGG, VMH, KEGG or MetaCyc, so a group may be only a fragment of its pathway.

1. (R)-Mevalonate:NADP+ oxidoreductase (CoA acylating), EC 1.1.1.34
   2 NADPH + 2 H+ + HMG-CoA → Mevalonic acid + 2 NADP + CoA  (cytosol)

2. ATP:(R)-5-phosphomevalonate phosphotransferase, EC 2.7.4.2
   5-phosphomevalonate + ATP + H+ → ADP + 5-diphosphomevalonate  (cytosol)

3. ATP:(R)-5-diphosphomevalonate carboxy-lyase (adding ATP; isopentenyl-diphosphate-forming), EC 4.1.1.33
   5-diphosphomevalonate + ATP → ADP + Phosphate + CO2 + Isopentenyldiphosphate  (cytosol)

4. Isopentenyl-diphosphate delta3-delta2-isomerase, EC 5.3.3.2
   Isopentenyldiphosphate → DMAPP  (cytosol)

5. Dimethylallyl-diphosphate:isopentenyl-diphosphate, EC 2.5.1.1
   Isopentenyldiphosphate + DMAPP → Geranyldiphosphate + PPi + H+  (cytosol)

6. Geranyl-diphosphate:isopentenyl-diphosphate geranyltrans-transferase, EC 2.5.1.10
   Isopentenyldiphosphate + Geranyldiphosphate → PPi + H+ + Farnesyldiphosphate  (cytosol)

7. (2E,6E)-farnesyl-diphosphate:isopentenyl-diphosphate farnesyltranstransferase (adding 3 isopentenyl units), EC 2.5.1.83
   3 Isopentenyldiphosphate + Farnesyldiphosphate → 3 PPi + 3 H+ + all-trans-Hexaprenyl diphosphate  (cytosol)